Organism: Rattus norvegicus
Category: Metabolic

Summary
A triglyceride (TG, triacylglycerol, TAG, or triacylglyceride) is an ester derived from glycerol and three fatty acids. Triglycerides are the main constituents of body fat in humans and other animals, as well as vegetable fat. They are also present in the blood to enable the bidirectional transference of adipose fat and blood glucose from the liver, and are a major component of human skin oils (Wikipedia). De novo biosynthesis of triglycerides is also known as the phosphatidic acid pathway, and it is mainly associated with the liver and adipose tissue. All membrane-localized enzymes are coloured dark green in the image. First, dihydroxyacetone phosphate (or glycerone phosphate) from glycolysis is used by the cytosolic enzyme glycerol-3-phosphate dehydrogenase [NAD(+)] to synthesize sn-glycerol 3-phosphate. Second, the mitochondrial outer membrane enzyme glycerol-3-phosphate acyltransferase esterifies an acyl-group to the sn-1 position of sn-glycerol 3-phosphate to form 1-acyl-sn-glycerol 3-phosphate (lysophosphatidic acid or LPA). The next three steps are localized to the endoplasmic reticulum membrane. The enzyme 1-acyl-sn-glycerol-3-phosphate acyltransferase converts LPA into phosphatidic acid (1,2-diacyl-sn-glycerol 3-phosphate) by esterifying an acyl-group to the sn-2 position of the glycerol backbone. Next, magnesium-dependent phosphatidate phosphatase catalyzes the conversion of phosphatidic acid into diacylglycerol. Last, the enzyme diacylglycerol O-acyltransferase synthesizes triacylglycerol from diacylglycerol and a fatty acyl-CoA.

Reactions and transport
1. NADH + Dihydroxyacetone phosphate + Hydrogen Ion => NAD + Glycerol 3-phosphate; enzyme: Glycerol-3-phosphate dehydrogenase [NAD(+)], cytoplasmic (Gpd1l)
2. Anteisoheneicosanoyl-CoA + Glycerol 3-phosphate => Coenzyme A + LPA(a-21:0/0:0); enzyme: Glycerol-3-phosphate acyltransferase 2, mitochondrial (Gpat2)
3. Transport: LPA(a-21:0/0:0) [Mitochondrial Outer Membrane] => LPA(a-21:0/0:0) [Endoplasmic Reticulum Membrane]
4. Lauroyl-CoA + LPA(a-21:0/0:0) => Coenzyme A + PA(a-21:0/12:0); enzyme: 1-acylglycerol-3-phosphate O-acyltransferase 1
5. PA(a-21:0/12:0) + Water => DG(a-21:0/12:0/0:0) + Phosphate; enzyme: Lipin 2
6. DG(a-21:0/12:0/0:0) + Isoeicosanoyl-CoA => TG(a-21:0/12:0/i-20:0) + Coenzyme A; enzyme: Diacylglycerol O-acyltransferase (Dgat1)

Linked pathways
Glycolysis via Dihydroxyacetone phosphate

Proteins
Glycerol-3-phosphate dehydrogenase [NAD(+)] (Gpd1l, D3ZAP9); Glycerol-3-phosphate acyltransferase 2, mitochondrial (Gpat2, D3ZI76); 1-acylglycerol-3-phosphate O-acyltransferase 1; Lipin 2; Diacylglycerol O-acyltransferase 1 (Dgat1, Q9ERM3)

Metabolites
Anteisoheneicosanoyl-CoA; Coenzyme A; DG(a-21:0/12:0/0:0); Dihydroxyacetone phosphate; Glycerol 3-phosphate; Hydrogen Ion; Isoeicosanoyl-CoA; LPA(a-21:0/0:0); Lauroyl-CoA; NAD; NADH; PA(a-21:0/12:0); Phosphate; TG(a-21:0/12:0/i-20:0); Water

Pathway: De Novo Triacylglycerol Biosynthesis TG(a-21:0/12:0/i-20:0) (SMP0106679, PW107720)